Path2Models BMID000000141096: Carbon fixation pathways in prokaryotes
Organism: Acinetobacter baumannii (strain AB0057)
26 reactions and 75 genes.
The model assigns no subsystems; reactions are grouped by the KEGG pathway of their KEGG reaction, so a group may be only a fragment of its pathway. Arrows are two-way because the pipeline did not curate directions.

reaction | equation | compartment | EC | gene rule | PMID
Succinate:CoA ligase (ADP-forming) | ADP + phosphate + succinyl-CoA(5-) <-> CoA + succinate(2-) + ATP | intracellular | 6.2.1.4, 6.2.1.5 | AB57_3122 or AB57_3123 | -
Succinate:(acceptor) oxidoreductase | H(+) + succinate(2-) + FAD <-> H(+) + FADH2 + fumarate(2-) | intracellular | 1.3.5.1, 1.3.99.1 | AB57_3128 or AB57_3129 or AB57_3130 or AB57_3131 | -
(S)-malate hydro-lyase (fumarate-forming) | H2O + fumarate(2-) <-> (S)-malate | intracellular | 4.2.1.2 | AB57_0584 or AB57_2334 or MetaCyc_GHQY_596_MONOMER or MetaCyc_GHQY_2326_MONOMER | -
(S)-malate:NAD+ oxidoreductase | H(+) + NADH(2-) + oxaloacetate <-> NAD(+) + (S)-malate | intracellular | 1.1.1.299, 1.1.1.37, 1.1.1.38 | AB57_3474 or MetaCyc_GHQY_3464_MONOMER | -
succinyl-CoA:malate CoA-transferase | succinyl-CoA(5-) + (S)-malate <-> (S)-malyl-CoA + succinate(2-) | intracellular | 2.8.3.- | AB57_3122 or AB57_3123 | -
(S)-3-Hydroxybutanoyl-CoA:NAD+ oxidoreductase | H(+) + NADH(2-) + acetoacetyl-CoA(4-) <-> (S)-3-hydroxybutanoyl-CoA(4-) + NAD(+) | intracellular | 1.1.1.157, 1.1.1.211, 1.1.1.35 | AB57_0387 or AB57_3357 or AB57_1526 or AB57_1583 | -
(S)-3-Hydroxybutanoyl-CoA hydro-lyase | H2O + crotonoyl-CoA(4-) <-> (S)-3-hydroxybutanoyl-CoA(4-) | intracellular | 4.2.1.-, 4.2.1.116, 4.2.1.17, 4.2.1.55 | AB57_0148 or AB57_0387 or AB57_1524 or AB57_3357 or MetaCyc_GHQY_153_MONOMER or MetaCyc_GHQY_688_MONOMER or MetaCyc_GHQY_1035_MONOMER or MetaCyc_GHQY_1527_MONOMER or MetaCyc_GHQY_1815_MONOMER or MetaCyc_GHQY_2975_MONOMER or MetaCyc_GHQY_3443_MONOMER | -
5-methyltetrahydrofolate:NAD+ oxidoreductase | H(+) + NADH(2-) + (6R)-5,10-methylenetetrahydrofolate <-> 5-methyltetrahydrofolate(2-) + NAD(+) | intracellular | 1.5.1.20 | AB57_2768 or MetaCyc_GHQY_2756_MONOMER | -
isocitrate hydro-lyase (cis-aconitate-forming) | H2O + cis-aconitate(3-) <-> isocitrate(3-) | intracellular | 4.2.1.3 | AB57_0124 or AB57_0636 or AB57_2462 | -
Isocitrate:NADP+ oxidoreductase (decarboxylating) | CO(2) + 2-oxoglutarate + NADPH <-> NADP(+) + isocitrate(3-) | intracellular | 1.1.1.42 | AB57_2919 or AB57_2921 | -
3-oxopropanoate:NADP+ oxidoreductase (CoA-malonylating) | H(+) + malonyl-CoA(5-) + NADPH <-> CoA + 3-oxopropanoate + NADP(+) | intracellular | 1.2.1.-, 1.2.1.18, 1.2.1.75 | AB57_0144 or AB57_2593 | -
5,10-methylenetetrahydrofolate:NADP+ oxidoreductase | (6R)-5,10-methylenetetrahydrofolate + NADP(+) <-> (6R)-5,10-methenyltetrahydrofolate + NADPH | intracellular | 1.5.1.5 | AB57_3091 or MetaCyc_GHQY_3072_MONOMER | -
5,10-Methenyltetrahydrofolate 5-hydrolase (decyclizing) | H2O + (6R)-5,10-methenyltetrahydrofolate <-> H(+) + 10-formyltetrahydrofolate(2-) | intracellular | 3.5.4.9, 6.3.4.3 | AB57_3091 or MetaCyc_GHQY_3072_MONOMER | -
Formate:tetrahydrofolate ligase (ADP-forming) | ATP + formate + (6S)-5,6,7,8-tetrahydrofolate <-> 10-formyltetrahydrofolate(2-) + ADP + phosphate | intracellular | 3.5.4.9, 6.3.4.3 | AB57_1706 or AB57_2525 or AB57_3015 or MetaCyc_GHQY_3072_MONOMER | -
citrate hydro-lyase (cis-aconitate-forming) | H2O + cis-aconitate(3-) <-> citrate | intracellular | 4.2.1.3, 4.2.1.4 | AB57_0124 or AB57_0636 or AB57_2462 or MetaCyc_GHQY_648_MONOMER or MetaCyc_GHQY_2451_MONOMER | -
acetyl-CoA:oxaloacetate C-acetyltransferase [(pro-S)-carboxymethyl-forming, ADP-phosphorylating] | CoA + citrate + ATP <-> acetyl-CoA(4-) + oxaloacetate + ADP + phosphate | intracellular | 2.3.3.8, 4.1.3.6 | AB57_3132 | -
Acetate:CoA ligase (AMP-forming) | diphosphate(3-) + AMP + acetyl-CoA(4-) <-> CoA + acetate + ATP | intracellular | 6.2.1.1 | AB57_0146 or AB57_2480 or AB57_3756 or MetaCyc_GHQY_150_MONOMER or MetaCyc_GHQY_3748_MONOMER | -
ATP:acetate phosphotransferase | acetyl phosphate(2-) + ADP <-> acetate + ATP | intracellular | 2.7.2.1, 2.7.2.15 | AB57_0586 or MetaCyc_GHQY_598_MONOMER | -
Acetyl-CoA:acetyl-CoA C-acetyltransferase | CoA + acetoacetyl-CoA(4-) <-> 2 acetyl-CoA(4-) | intracellular | 2.3.1.16, 2.3.1.9 | AB57_1582 or AB57_1960 or AB57_2383 or AB57_3346 or AB57_3356 | -
acetyl-CoA:phosphate acetyltransferase | CoA + acetyl phosphate(2-) <-> acetyl-CoA(4-) + phosphate | intracellular | 2.3.1.8 | AB57_0585 or MetaCyc_GHQY_597_MONOMER | -
Acetyl-CoA:carbon-dioxide ligase (ADP-forming) | H(+) + malonyl-CoA(5-) + ADP + phosphate <-> acetyl-CoA(4-) + ATP + bicarbonate | intracellular | 6.4.1.2 | AB57_0711 or AB57_2359 or AB57_2360 or AB57_3372 or AB57_1456 | -
pyruvate:ferredoxin 2-oxidoreductase (CoA-acetylating) | H(+) + CO(2) + reduced ferredoxin + acetyl-CoA(4-) <-> CoA + oxidized ferredoxin + pyruvate | intracellular | 1.2.7.-, 1.2.7.1 | AB57_1928 or AB57_1929 or AB57_1930 or AB57_1931 or AB57_3124 or AB57_3436 or AB57_3776 or AB57_3777 | -
2-oxoglutarate:ferredoxin oxidoreductase (decarboxylating) | 2 H(+) + CO(2) + 2 reduced ferredoxin + succinyl-CoA(5-) <-> CoA + 2 oxidized ferredoxin + 2-oxoglutarate | intracellular | 1.2.7.3 | AB57_1931 or AB57_3124 or AB57_3125 or AB57_3126 or AB57_3436 | -
ATP:pyruvate,water phosphotransferase | H2O + pyruvate + ATP <-> 2 H(+) + AMP + phosphoenolpyruvate + phosphate | intracellular | 2.7.9.2 | AB57_2501 or MetaCyc_GHQY_2489_MONOMER | -
phosphate:oxaloacetate carboxy-lyase (adding phosphate;phosphoenolpyruvate-forming) | H(+) + oxaloacetate + phosphate <-> CO(2) + H2O + phosphoenolpyruvate | intracellular | 4.1.1.31 | AB57_3906 or AB57_3085 | -
3-Hydroxypropionyl-CoA hydro-lyase | H2O + acryloyl-CoA(4-) <-> 3-hydroxypropanoyl-CoA(4-) | intracellular | 4.2.1.116, 4.2.1.17 | AB57_0148 or AB57_0387 or AB57_1524 or AB57_3357 | -

Genes: AB57_0146, AB57_2480, AB57_3756, MetaCyc_GHQY_150_MONOMER, MetaCyc_GHQY_3748_MONOMER, AB57_3122, AB57_3123, AB57_0584, AB57_2334, MetaCyc_GHQY_596_MONOMER, MetaCyc_GHQY_2326_MONOMER, AB57_0124, AB57_0636, AB57_2462, MetaCyc_GHQY_648_MONOMER, MetaCyc_GHQY_2451_MONOMER, AB57_3474, MetaCyc_GHQY_3464_MONOMER, AB57_0387, AB57_3357, AB57_1526, AB57_1583, AB57_0148, AB57_1524, MetaCyc_GHQY_153_MONOMER, MetaCyc_GHQY_688_MONOMER, MetaCyc_GHQY_1035_MONOMER, MetaCyc_GHQY_1527_MONOMER, MetaCyc_GHQY_1815_MONOMER, MetaCyc_GHQY_2975_MONOMER, MetaCyc_GHQY_3443_MONOMER, AB57_1582, AB57_1960, AB57_2383, AB57_3346, AB57_3356, AB57_0585, MetaCyc_GHQY_597_MONOMER, AB57_0586, MetaCyc_GHQY_598_MONOMER, AB57_2919, AB57_2921, AB57_3906, AB57_3085, AB57_2501, MetaCyc_GHQY_2489_MONOMER, AB57_0711, AB57_2359, AB57_2360, AB57_3372, AB57_1456, AB57_0144, AB57_2593, AB57_3128, AB57_3129, AB57_3130, AB57_3131, AB57_2768, MetaCyc_GHQY_2756_MONOMER, AB57_3091, MetaCyc_GHQY_3072_MONOMER, AB57_1706, AB57_2525, AB57_3015, AB57_1928, AB57_1929, AB57_1930, AB57_1931, AB57_3124, AB57_3436, AB57_3776, AB57_3777, AB57_3132, AB57_3125, AB57_3126